Propanoate metabolism in an organism or community that the file does not name
Subsystem of 1496.6003.PATRIC.KEGGprot.bhi (csbl/cdifficile_diet_interactions), a genome-scale metabolic model of an organism or community that the file does not name. It holds 8 reactions and 13 genes.
The model file names no subsystems; reactions are grouped by the subsystem or pathway that their identifiers have in BiGG, VMH, KEGG or MetaCyc, so a group may be only a fragment of its pathway.
The model names genes by KEGG entries, such as meg:DKB62_04100. These are probably homologs, not this organism's own genes.

1. Lactoyl-CoA hydro-lyase, EC 4.2.1.54
   Lactoyl-CoA <-> Acrylyl-CoA + H2O  (cytosol)
   Genes: meg:DKB62_04100 or cno:NT01CX_2368 or dmi:Desmer_1800

2. Glycerone-Phosphate Phosphate-Lyase (Methylglyoxal-Forming), EC 4.2.3.3
   Glycerone-phosphate -> Phosphate + 2-Oxopropanal  (cytosol)
   Genes: cdf:CD630_11530

3. Propanoate:CoA ligase (ADP-forming), EC 6.2.1.13
   Propionate + ATP + CoA <-> ADP + Phosphate + Propionyl-CoA  (cytosol)
   Genes: tgg:A3K92_07265

4. PTAALT-RXN, EC 2.3.1.-, 2.3.1.222, 2.3.1.8
   Propionyl-CoA + Phosphate <-> Propionyl phosphate + CoA  (cytosol)
   Genes: pdc:CDIF630_02124 or cdc:CD196_2524 or rtg:NCTC13098_06494

5. ATP:propanoate phosphotransferase, EC 2.7.2.1, 2.7.2.15
   ATP + Propionate <-> ADP + Propionyl phosphate  (cytosol)
   Genes: cdf:CD630_11750

6. Acetoacetyl-CoA:acetate CoA-transferase, EC 2.8.3.-, 2.8.3.8
   Acetate + Acetoacetyl-CoA <-> Acetyl-CoA + Acetoacetate  (cytosol)
   Genes: cdf:CD630_26780 or cdc:CD196_2518

7. Propane-1,3-diol:NAD+ 1-oxidoreductase, EC 1.1.1.1, 1.1.1.202
   Propanal + NADH + H+ <-> Optal + NAD  (cytosol)
   Genes: pdc:CDIF630_02111

8. 2-Hydroxybutyrate:NAD+ oxidoreductase, EC 1.1.1.27
   2-Hydroxybutyrate + NAD <-> NADH + H+ + 2-Oxobutyrate  (cytosol)
   Genes: cdf:CD630_21640

Genes: pdc:CDIF630_02124, cdc:CD196_2524, rtg:NCTC13098_06494, meg:DKB62_04100, cno:NT01CX_2368, dmi:Desmer_1800, cdf:CD630_11530, tgg:A3K92_07265, cdf:CD630_26780, cdc:CD196_2518, pdc:CDIF630_02111, cdf:CD630_21640, cdf:CD630_11750